Novobiocin biosynthesis - Agrobacterium pusense IRBG74
KEGG pathway rir00401
Organism: Agrobacterium pusense IRBG74 (Prokaryotes > Bacteria > Alphaproteobacteria > Agrobacterium)
Genes are placed on KEGG's reference pathway by orthology. The organism may not use every step.
Only part of this genome's gene assignments is listed here.
Class: Metabolism > Biosynthesis of other secondary metabolites

Reactions:
L-Tyrosine <=> 3-(4-Hydroxyphenyl)pyruvate. L-Tyrosine + 2-Oxoglutarate <=> 3-(4-Hydroxyphenyl)pyruvate + L-Glutamate (R00734, EC 2.6.1.1, 2.6.1.9). Catalysed by aspartate aminotransferase: aatA1 (BN877_I2267), aatA2 (BN877_II1318), aatA3 (BN877_p0583); histidinol-phosphate aminotransferase: BN877_I0997, hisC1 (BN877_II0617), hisC2 (BN877_p0314).
Prephenate => 3-(4-Hydroxyphenyl)pyruvate. Prephenate + NAD+ <=> 3-(4-Hydroxyphenyl)pyruvate + CO2 + NADH + H+ (R01728, EC 1.3.1.12). Catalysed by cyclohexadieny/prephenate dehydrogenase: tyrC (BN877_II0616).
